One subsystem of Salmonella_typhimurium_LT2_SEED_model (yw595/SEED), a genome-scale metabolic model of Salmonella enterica subsp. enterica serovar Typhimurium str. LT2: 31 reactions and 18 genes.

1. 2',3'-Cyclic UMP 3'-nucleotidohydrolase, EC 3.1.4.16
   H2O + 2',3'-Cyclic UMP => 3'-UMP  (cytosol)
   Genes: peg.4237

2. ATP:CMP phosphotransferase, EC 2.7.4.14, 2.7.4.25
   ATP + CMP <=> ADP + CDP  (cytosol)
   Genes: peg.945

3. ATP:nucleoside-diphosphate phosphatransferase, EC 2.7.4.6
   ATP + CDP <=> ADP + CTP  (cytosol)
   Genes: peg.2440

4. UTP:ammonia ligase(ADP-forming), EC 6.3.4.2
   ATP + NH3 + UTP <=> ADP + Phosphate + CTP + 2 H+  (cytosol)
   Genes: peg.2849

5. CTP aminohydrolase, EC 3.5.4.13
   H2O + CTP + H+ => NH3 + UTP  (cytosol)
   Genes: peg.2046

6. ATP:nucleoside-diphosphate phosphatransferase, EC 2.7.4.6
   ATP + UDP <=> ADP + UTP  (cytosol)
   Genes: peg.2440

7. UTP:ammonia ligase(ADP-forming), EC 6.3.4.2
   H2O + ATP + L-Glutamine + UTP => ADP + Phosphate + L-Glutamate + CTP + 2 H+  (cytosol)
   Genes: peg.2849

8. ATP:nucleoside-diphosphate phosphatransferase, EC 2.7.4.6
   ATP + IDP <=> ADP + ITP  (cytosol)
   Genes: peg.2440

9. 5-Methylcytosine aminohydrolase, EC 3.5.4.1
   H2O + H+ + 5-Methylcytosine => NH3 + Thymine  (cytosol)
   Genes: peg.3220

10. Thymidine:orthophosphate deoxyribosyltransferase, EC 2.4.2.2, 2.4.2.4
   Phosphate + H+ + Thymidine <=> Thymine + deoxyribose-1-phosphate  (cytosol)
   Genes: peg.4393

11. deoxyuridine:orthophosphate 2-deoxy-D-ribosyltransferase, EC 2.4.2.1
   Phosphate + H+ + Deoxyuridine <=> Uracil + deoxyribose-1-phosphate  (cytosol)
   Genes: peg.4395

12. Uridine:orthophosphate ribosyltransferase, EC 2.4.2.3
   Phosphate + H+ + Uridine <=> Uracil + Ribose 1-phosphate  (cytosol)
   Genes: peg.3827

13. UMP:pyrophosphate phosphoribosyltransferase, EC 2.4.2.9
   Uracil + PRPP => PPi + UMP  (cytosol)
   Genes: peg.2414

14. Uridine 5'-monophosphate phosphohydrolase, EC 3.1.3.5
   H2O + UMP => Phosphate + H+ + Uridine  (cytosol)
   Genes: (peg.34) or (peg.3958) or (peg.479)

15. 2'-Deoxycytidine 5'-monophosphate phosphohydrolase, EC 3.1.3.5
   H2O + dCMP => Phosphate + H+ + Deoxycytidine  (cytosol)
   Genes: (peg.34) or (peg.3958) or (peg.479)

16. Deoxycytidine aminohydrolase, EC 3.5.4.5
   H2O + H+ + Deoxycytidine => NH3 + Deoxyuridine  (cytosol)
   Genes: peg.2108

17. ATP:deoxyuridine 5'-phosphotransferase, EC 2.7.1.21
   ATP + Deoxyuridine <=> ADP + dUMP  (cytosol)
   Genes: peg.1694

18. 5,10-Methylenetetrahydrofolate:dUMP C-methyltransferase, EC 2.1.1.45
   5-10-Methylenetetrahydrofolate + dUMP => dTMP + Dihydrofolate  (cytosol)
   Genes: peg.2894

19. ATP:dTMP phosphotransferase, EC 2.7.4.9
   ATP + dTMP <=> ADP + dTDP  (cytosol)
   Genes: peg.1161

20. ATP:nucleoside-diphosphate phosphatransferase, EC 2.7.4.6
   ATP + dTDP <=> ADP + TTP  (cytosol)
   Genes: peg.2440

21. ATP:thymidine 5'-phosphotransferase, EC 2.7.1.21
   ATP + Thymidine <=> ADP + dTMP  (cytosol)
   Genes: peg.1694

22. Thymidylate 5'-phosphohydrolase, EC 3.1.3.5
   H2O + dTMP => Phosphate + H+ + Thymidine  (cytosol)
   Genes: (peg.34) or (peg.3958) or (peg.479)

23. ATP:nucleoside-diphosphate phosphatransferase, EC 2.7.4.6
   ATP + dUDP <=> ADP + dUTP  (cytosol)
   Genes: peg.2440

24. 2',3'-Cyclic CMP 3'-nucleotidohydrolase, EC 3.1.4.16
   H2O + 2',3'-Cyclic CMP => 3'-CMP  (cytosol)
   Genes: peg.4237

25. Cytosine aminohydrolase, EC 3.5.4.1
   H2O + H+ + Cytosine => NH3 + Uracil  (cytosol)
   Genes: peg.3220

26. TRDR, EC 1.8.1.9
   NADPH + H+ + trdox <=> NADP + trdrd  (cytosol)
   Genes: peg.924

27. ATP:CMP phosphotransferase, EC 2.7.4.14, 2.7.4.25
   ATP + dCMP <=> ADP + dCDP  (cytosol)
   Genes: peg.945

28. ATP:nucleoside-diphosphate phosphatransferase, EC 2.7.4.6
   ATP + dCDP <=> ADP + dCTP  (cytosol)
   Genes: peg.2440

29. dCTP aminohydrolase, EC 3.5.4.13
   H2O + H+ + dCTP => NH3 + dUTP  (cytosol)
   Genes: peg.2046

30. Cytidine-5'-monophosphate phosphohydrolase, EC 3.1.3.5
   H2O + CMP => Phosphate + H+ + Cytidine  (cytosol)
   Genes: (peg.34) or (peg.3958) or (peg.479)

31. Cytidine aminohydrolase, EC 3.5.4.5
   H2O + H+ + Cytidine => NH3 + Uridine  (cytosol)
   Genes: peg.2108

Genes: peg.34, peg.3958, peg.479, peg.1161, peg.4237, peg.945, peg.2440, peg.3220, peg.2894, peg.2108, peg.4393, peg.2046, peg.1694, peg.3827, peg.924, peg.2849, peg.2414, peg.4395

Subsystem: pyrimidine conversions